Cardiolipin Biosynthesis CL(15:0/19:0/a-21:0/22:0) (SMP0662597)

Organism: Rattus norvegicus
Category: Metabolite Pathway / Metabolic
Propagated by homology from SMP0222081

Description:
Cardiolipin (CL) is an important component of the inner mitochondrial membrane where it constitutes about 20% of the total lipid composition. It is essential for the optimal function of numerous enzymes that are involved in mitochondrial energy metabolism (Wikipedia). Cardiolipin biosynthesis occurs mainly in the mitochondria, but there also exists an alternative synthesis route for CDP-diacylglycerol that takes place in the endoplasmic reticulum. This second route may supplement this pathway. All membrane-localized enzymes are coloured dark green in the image. First, dihydroxyacetone phosphate (or glycerone phosphate) from glycolysis is used by the cytosolic enzyme glycerol-3-phosphate dehydrogenase [NAD(+)] to synthesize sn-glycerol 3-phosphate. Second, the mitochondrial outer membrane enzyme glycerol-3-phosphate acyltransferase esterifies an acyl-group to the sn-1 position of sn-glycerol 3-phosphate to form 1-acyl-sn-glycerol 3-phosphate (lysophosphatidic acid or LPA). Third, the enzyme 1-acyl-sn-glycerol-3-phosphate acyltransferase converts LPA into phosphatidic acid (PA or 1,2-diacyl-sn-glycerol 3-phosphate) by esterifying an acyl-group to the sn-2 position of the glycerol backbone. PA is then transferred to the inner mitochondrial membrane to continue cardiolipin synthesis. Fourth, magnesium-dependent phosphatidate cytidylyltransferase catalyzes the conversion of PA into CDP-diacylglycerol. Fifth, CDP-diacylglycerol--glycerol-3-phosphate 3-phosphatidyltransferase synthesizes phosphatidylglycerophosphate (PGP). Sixth, phosphatidylglycerophosphatase and protein-tyrosine phosphatase dephosphorylates PGP to form phosphatidylglycerol (PG). Last, cardiolipin synthase catalyzes the synthesis of cardiolipin by transferring a phosphatidyl group from a second CDP-diacylglycerol to PG. It requires a divalent metal cation cofactor.

References:
PMID 15057822, PMID 22673903, PMID 15489334, PMID 15632090